Transport reactions in Homo sapiens (part 13 of 21)
Subsystem of blankName (saracardoso/Metabolic_Models), a genome-scale metabolic model of Homo sapiens. It holds 4034 reactions and 586 genes.

reaction | equation | compartment | EC | gene rule | PMID
MAR01340: Blood Group Intracellular Transport | galfucgalacglcgal14acglcgalgluside heparan sulfate [Golgi apparatus] → G00083 [cytosol] | several | 3.2.1.23 | - | - Closed in the default model.
MAR09646 | G00083 [cytosol] → G00083 [extracellular] | several | - | - | - Closed in the default model.
MAR08303 | galgalfucfucgalacglcgalacglcgal14acglcgalgluside heparan sulfate [cytosol] ⇌ galgalfucfucgalacglcgalacglcgal14acglcgalgluside heparan sulfate [Golgi apparatus] | several | - | - | -
MAR08310 | fucfucfucgalacglc13galacglcgal14acglcgalgluside heparan sulfate [cytosol] ⇌ fucfucfucgalacglc13galacglcgal14acglcgalgluside heparan sulfate [Golgi apparatus] | several | - | - | -
MAR08312 | fucfuc132galacglcgal14acglcgalgluside heparan sulfate [cytosol] → fucfuc132galacglcgal14acglcgalgluside heparan sulfate [Golgi apparatus] | several | - | - | - Closed in the default model.
MAR08314 | fucfucfucgalacglcgal14acglcgalgluside heparan sulfate [cytosol] → fucfucfucgalacglcgal14acglcgalgluside heparan sulfate [Golgi apparatus] | several | - | - | - Closed in the default model.
MAR08320 | IV3Neu5Ac,III4Fuc-Lc4Cer [cytosol] ⇌ IV3Neu5Ac,III4Fuc-Lc4Cer [Golgi apparatus] | several | - | - | -
MAR08323 | lacto-N-fucopentaosyl-III-ceramide [cytosol] → lacto-N-fucopentaosyl-III-ceramide [Golgi apparatus] | several | - | - | - Closed in the default model.
MAR08328 | 3,8-LD1 [cytosol] → 3,8-LD1 [Golgi apparatus] | several | - | - | - Closed in the default model.
MAR08335 | III3Fuc-nLc6Cer [cytosol] → III3Fuc-nLc6Cer [Golgi apparatus] | several | - | - | - Closed in the default model.
MAR08338 | VI3NeuAc-nLc6Cer [cytosol] → VI3NeuAc-nLc6Cer [Golgi apparatus] | several | - | - | - Closed in the default model.
MAR08793 | PAP [Golgi apparatus] → PAP [cytosol] | several | - | - | -
MAR08834 | Pi [Golgi apparatus] → Pi [cytosol] | several | - | - | -
MAR08874 | IV3NeuAc,III3Fuc-nLc4Cer [cytosol] → IV3NeuAc,III3Fuc-nLc4Cer [Golgi apparatus] | several | - | - | - Closed in the default model.
MAR08880 | GD1beta [cytosol] ⇌ GD1beta [Golgi apparatus] | several | - | - | -
MAR08882 | GD1c [cytosol] → GD1c [Golgi apparatus] | several | - | - | - Closed in the default model.
MAR08895 | GP1calpha [cytosol] → GP1calpha [Golgi apparatus] | several | - | - | - Closed in the default model.
MAR08897 | GP1c [cytosol] → GP1c [Golgi apparatus] | several | - | - | - Closed in the default model.
MAR08900 | GQ1balpha [cytosol] ⇌ GQ1balpha [Golgi apparatus] | several | - | - | -
MAR08902 | GQ1b [cytosol] → GQ1b [Golgi apparatus] | several | - | - | - Closed in the default model.
MAR08904 | GT1a [cytosol] → GT1a [Golgi apparatus] | several | - | - | - Closed in the default model.
MAR08920 | mannose [Golgi apparatus] → mannose [cytosol] | several | - | - | -
MAR09665 | AMP [Golgi apparatus] → AMP [cytosol] | several | - | - | - Closed in the default model.
MAR09666 | phosphatidate-LD-PC pool [Golgi apparatus] → phosphatidate-LD-PC pool [cytosol] | several | - | - | - Closed in the default model.
MAR10052: phosphatidate-LD-PC pool transport(Cytosol to Mitochondria) | phosphatidate-LD-PC pool [cytosol] → phosphatidate-LD-PC pool [mitochondria] | several | - | - | - Closed in the default model.
MAR09667 | n5m2masn [Golgi apparatus] → n5m2masn [cytosol] | several | - | - | - Closed in the default model.
MAR09648 | n5m2masn [cytosol] → n5m2masn [extracellular] | several | - | - | - Closed in the default model.
MAR09668 | glcnac-alpha-1,4-core 2 [Golgi apparatus] → glcnac-alpha-1,4-core 2 [cytosol] | several | - | - | - Closed in the default model.
MAR09655 | glcnac-alpha-1,4-core 2 [cytosol] → glcnac-alpha-1,4-core 2 [extracellular] | several | - | - | - Closed in the default model.
MAR09669 | core 5 [Golgi apparatus] → core 5 [cytosol] | several | - | - | - Closed in the default model.
MAR09660 | core 5 [cytosol] → core 5 [extracellular] | several | - | - | - Closed in the default model.
MAR09670 | core 7 [Golgi apparatus] → core 7 [cytosol] | several | - | - | - Closed in the default model.
MAR09661 | core 7 [cytosol] → core 7 [extracellular] | several | - | - | - Closed in the default model.
MAR09671 | core 8 [Golgi apparatus] → core 8 [cytosol] | several | - | - | - Closed in the default model.
MAR09662 | core 8 [cytosol] → core 8 [extracellular] | several | - | - | - Closed in the default model.
MAR07182 | G00032 [Golgi apparatus] → G00032 [extracellular] | several | - | - | -
MAR07330 | G00022 [Golgi apparatus] → G00022 [extracellular] | several | - | - | - Closed in the default model.
MAR07307 | (alpha-D-mannosyl)8-beta-D-mannosyl-diacetylchitobiosyl-L-asparagine (protein) [endoplasmic reticulum] → (alpha-D-mannosyl)8-beta-D-mannosyl-diacetylchitobiosyl-L-asparagine (protein) [Golgi apparatus] | several | - | - | - Closed in the default model.
MAR01809 | 5beta-cholestan-3alpha,7alpha,12alpha-triol [cytosol] ⇌ 5beta-cholestan-3alpha,7alpha,12alpha-triol [endoplasmic reticulum] | several | - | - | -
MAR00730 | ceramide pool [cytosol] ⇌ ceramide pool [endoplasmic reticulum] | several | - | VAPA or CERT1 or VAPB or CSNK1G2 or PPM1L or PRKD1 | 10856719
MAR00768 | glucosylceramide pool [cytosol] → glucosylceramide pool [endoplasmic reticulum] | several | - | CERT1 | 10856719 Closed in the default model.
MAR00771 | SM pool [cytosol] → SM pool [endoplasmic reticulum] | several | - | - | - Closed in the default model.
MAR00966 | 5(S)-HETE [cytosol] → 5(S)-HETE [endoplasmic reticulum] | several | - | - | - Closed in the default model.
MAR01143 | 5-oxo-6-trans-LTB4 [cytosol] ⇌ 5-oxo-6-trans-LTB4 [endoplasmic reticulum] | several | - | - | -
MAR01189 | 5-oxo-(6E)-12-epi-LTB4 [cytosol] ⇌ 5-oxo-(6E)-12-epi-LTB4 [endoplasmic reticulum] | several | - | - | -
MAR01240 | 10,11-dihydro-20-trihydroxy-LTB4 [endoplasmic reticulum] → 10,11-dihydro-20-trihydroxy-LTB4 [cytosol] | several | - | - | - Closed in the default model.
MAR01252 | 20-CoA-20-oxo-LTB4 [cytosol] → 20-CoA-20-oxo-LTB4 [endoplasmic reticulum] | several | - | - | - Closed in the default model.
MAR01269 | 10,11-dihydro-LTB4-CoA [cytosol] → 10,11-dihydro-LTB4-CoA [endoplasmic reticulum] | several | - | - | - Closed in the default model.
MAR01392 | 2 H+ [cytosol] + prostaglandin G1 [cytosol] → H2O [endoplasmic reticulum] + prostaglandin H1 [cytosol] | several | 1.14.99.1 | PTGS2 or PTGS1 | - Closed in the default model.
MAR01937 | pregnenolone [cytosol] ⇌ pregnenolone [endoplasmic reticulum] | several | - | - | -
MAR01998 | cortisol [cytosol] ⇌ cortisol [endoplasmic reticulum] | several | - | - | -
MAR02039 | estrone [cytosol] ⇌ estrone [endoplasmic reticulum] | several | - | - | -
MAR02066 | estrone-2,3-quinone [cytosol] ⇌ estrone-2,3-quinone [endoplasmic reticulum] | several | - | - | -
MAR02081 | estrone-3,4-quinone [cytosol] ⇌ estrone-3,4-quinone [endoplasmic reticulum] | several | - | - | -
MAR02092 | 17beta-estradiol-3,4-quinone [cytosol] ⇌ 17beta-estradiol-3,4-quinone [endoplasmic reticulum] | several | - | - | -
MAR02103 | 17beta-estradiol-2,3-quinone [cytosol] ⇌ 17beta-estradiol-2,3-quinone [endoplasmic reticulum] | several | - | - | -
MAR02554 | leukotriene B5 [cytosol] ⇌ leukotriene B5 [endoplasmic reticulum] | several | - | - | -
MAR03953 | 6-phospho-D-gluconate [cytosol] → 6-phospho-D-gluconate [endoplasmic reticulum] | several | - | - | - Closed in the default model.
MAR04846 | AMP [cytosol] + ATP [endoplasmic reticulum] ⇌ AMP [endoplasmic reticulum] + ATP [cytosol] | several | - | - | 14598172, 18406340, 9759482
MAR04856 | glucose-6-phosphate [cytosol] ⇌ glucose-6-phosphate [endoplasmic reticulum] | several | - | GPI or SLC37A4 | 11879177, 12062448
MAR04876 | ribose-5-phosphate [cytosol] ⇌ ribose-5-phosphate [endoplasmic reticulum] | several | - | - | -
MAR04877 | ribulose-5-phosphate [cytosol] → ribulose-5-phosphate [endoplasmic reticulum] | several | - | - | 16756494 Closed in the default model.
MAR04878 | UDP-glucose [cytosol] → UDP-glucose [endoplasmic reticulum] | several | - | - | 7050120 Closed in the default model.
MAR04883 | H2O [cytosol] → H2O [endoplasmic reticulum] | several | - | - | 3888072, 4684694 Closed in the default model.
MAR04894 | O2 [cytosol] ⇌ O2 [endoplasmic reticulum] | several | - | - | -
MAR04906 | ADP [endoplasmic reticulum] + ATP [cytosol] → ADP [cytosol] + ATP [endoplasmic reticulum] | several | - | NME1-NME2 or NME3 or NME4 or NME5 or NME7 or AK9 or NME6 or NME1 or NME2 | 1459, 18406340, 8132483, 14598172
MAR04913 | CoA [cytosol] ⇌ CoA [endoplasmic reticulum] | several | - | - | 14598172
MAR04917 | CO2 [cytosol] ⇌ CO2 [endoplasmic reticulum] | several | - | - | 3888072, 911815
MAR04941 | CMP [cytosol] ⇌ CMP [endoplasmic reticulum] | several | - | - | 7325681
MAR05012 | N-acetyl-D-mannosamine [endoplasmic reticulum] → N-acetyl-D-mannosamine [extracellular] | several | - | - | - Closed in the default model.
MAR05205 | apoA1 [cytosol] → apoA1 [endoplasmic reticulum] | several | - | - | 12006608 Closed in the default model.
MAR05245 | VLDL [endoplasmic reticulum] → VLDL [extracellular] | several | - | - | - Closed in the default model.
MAR00006 | VLDL → 10385 TAG-VLDL pool + VLDL remnant | extracellular | 3.1.1.34, 3.1.1.23 | MGLL or ABHD12 or SDC1 or HSPG2 or ABHD6 or LPL or GPIHBP1 | - Closed in the default model.
MAR00007 | H2O + TAG-VLDL pool → 1,2-diacylglycerol-VLDL pool + fatty acid-VLDL pool | extracellular | 3.1.1.34 | LPL | - Closed in the default model.
MAR00008 | 1,2-diacylglycerol-VLDL pool + H2O → 1-acylglycerol-VLDL pool + fatty acid-VLDL pool | extracellular | 3.1.1.34 | LPL | - Closed in the default model.
MAR00009 | 1-acylglycerol-VLDL pool [extracellular] → 1-acylglycerol-VLDL pool [cytosol] | several | - | - | -
MAR01728: Triacylglycerol Transport | TAG-VLDL pool [extracellular] → TAG-VLDL pool [cytosol] | several | 3.1.6.2 | - | - Closed in the default model.
MAR07441: Export of Triglyceride | TAG-VLDL pool [cytosol] → TAG-VLDL pool [extracellular] | several | - | - | - Closed in the default model.
MAR10041: TAG-VLDL pool transport (Cytosol to Endoplasmic reticulum) | TAG-VLDL pool [cytosol] → TAG-VLDL pool [endoplasmic reticulum] | several | - | - | - Closed in the default model.
MAR05241 | VLDL remnant [extracellular] → VLDL remnant [lysosome] | several | - | LDLR | -
MAR05342 | H+ [cytosol] + Pi [cytosol] ⇌ H+ [endoplasmic reticulum] + Pi [endoplasmic reticulum] | several | - | SLC17A7 or SLC17A3 | 8691743
MAR05347 | PPi [cytosol] ⇌ PPi [endoplasmic reticulum] | several | - | - | 3031070, 6253473
MAR05354 | CDP-choline [cytosol] → CDP-choline [endoplasmic reticulum] | several | - | - | - Closed in the default model.
MAR06386 | glucose-6-phosphate [cytosol] + Pi [endoplasmic reticulum] → glucose-6-phosphate [endoplasmic reticulum] + Pi [cytosol] | several | - | SLC37A4 | 12811562 Closed in the default model.
MAR06387 | Na+ [cytosol] + Pi [cytosol] → Na+ [endoplasmic reticulum] + Pi [endoplasmic reticulum] | several | - | - | 17466261 Closed in the default model.
MAR06388 | Pi [endoplasmic reticulum] + PPi [cytosol] → Pi [cytosol] + PPi [endoplasmic reticulum] | several | - | - | 8691743 Closed in the default model.
MAR06425 | alpha-tocotrienol [cytosol] → alpha-tocotrienol [endoplasmic reticulum] | several | - | - | - Closed in the default model.
MAR06430 | 13-carboxy-alpha-tocotrienol [endoplasmic reticulum] → 13-carboxy-alpha-tocotrienol [cytosol] | several | - | - | - Closed in the default model.
MAR06431 | 13-carboxy-alpha-tocotrienol [cytosol] → 13-carboxy-alpha-tocotrienol [mitochondria] | several | - | - | -
MAR06445 | 13-carboxy-gamma-tocotrienol [endoplasmic reticulum] → 13-carboxy-gamma-tocotrienol [cytosol] | several | - | - | - Closed in the default model.
MAR06446 | 13-carboxy-gamma-tocotrienol [cytosol] → 13-carboxy-gamma-tocotrienol [mitochondria] | several | - | - | - Closed in the default model.
MAR06463 | gamma-tocopherol [cytosol] → gamma-tocopherol [endoplasmic reticulum] | several | - | - | - Closed in the default model.
MAR06468 | 13-carboxy-gamma-tocopherol [cytosol] → 13-carboxy-gamma-tocopherol [endoplasmic reticulum] | several | - | - | - Closed in the default model.
MAR06475 | alpha-tocopherol [cytosol] → alpha-tocopherol [endoplasmic reticulum] | several | - | - | - Closed in the default model.
MAR06480 | 13-carboxy-alpha-tocopherol [endoplasmic reticulum] → 13-carboxy-alpha-tocopherol [cytosol] | several | - | - | - Closed in the default model.
MAR06481 | 13-carboxy-alpha-tocopherol [cytosol] → 13-carboxy-alpha-tocopherol [mitochondria] | several | - | - | -
MAR07257 | dolichyl-phosphate [endoplasmic reticulum] → dolichyl-phosphate [cytosol] | several | - | - | -
MAR07262 | dolichol [cytosol] → dolichol [endoplasmic reticulum] | several | - | - | - Closed in the default model.
MAR07272 | dolichyl-phosphate-D-mannose [cytosol] → dolichyl-phosphate-D-mannose [endoplasmic reticulum] | several | - | - | -
MAR07273 | G00006 [cytosol] → G00006 [endoplasmic reticulum] | several | - | - | -
MAR07766 | SAM [cytosol] → SAM [endoplasmic reticulum] | several | - | - | - Closed in the default model.
MAR07768 | SAH [cytosol] → SAH [endoplasmic reticulum] | several | - | - | - Closed in the default model.
MAR07772 | NAD+ [endoplasmic reticulum] → NAD+ [cytosol] | several | - | - | - Closed in the default model.
MAR07776 | NADH [cytosol] → NADH [endoplasmic reticulum] | several | - | - | - Closed in the default model.
MAR07778 | NADP+ [endoplasmic reticulum] → NADP+ [cytosol] | several | - | - | -
MAR07780 | NADPH [cytosol] → NADPH [endoplasmic reticulum] | several | - | - | -
MAR07789 | FADH2 [cytosol] → FADH2 [endoplasmic reticulum] | several | - | - | -
MAR07791 | FAD [endoplasmic reticulum] → FAD [cytosol] | several | - | - | -
MAR07929 | 11-deoxycortisol [cytosol] ⇌ 11-deoxycortisol [endoplasmic reticulum] | several | - | - | -
MAR07933 | 11-deoxycorticosterone [cytosol] → 11-deoxycorticosterone [endoplasmic reticulum] | several | - | - | - Closed in the default model.
MAR07947 | pregnenolone sulfate [cytosol] ⇌ pregnenolone sulfate [endoplasmic reticulum] | several | - | - | -
MAR07953 | dehydroepiandrosterone [cytosol] ⇌ dehydroepiandrosterone [endoplasmic reticulum] | several | - | - | -
MAR07956 | testosterone [cytosol] → testosterone [endoplasmic reticulum] | several | - | - | - Closed in the default model.
MAR07960 | 6beta-hydroxytestosterone [cytosol] → 6beta-hydroxytestosterone [endoplasmic reticulum] | several | - | - | - Closed in the default model.
MAR07963 | estrone-glucuronide [cytosol] ⇌ estrone-glucuronide [endoplasmic reticulum] | several | - | - | -
MAR07966 | androsterone-glucuronide [cytosol] ⇌ androsterone-glucuronide [endoplasmic reticulum] | several | - | - | -
MAR07969 | estradiol-17beta [cytosol] → estradiol-17beta [endoplasmic reticulum] | several | - | - | - Closed in the default model.
MAR07981 | etiocholan-3alpha-ol-17-one 3-glucuronide [cytosol] ⇌ etiocholan-3alpha-ol-17-one 3-glucuronide [endoplasmic reticulum] | several | - | - | -
MAR07983 | estriol [cytosol] ⇌ estriol [endoplasmic reticulum] | several | - | - | -
MAR07985 | 16-glucuronide-estriol [cytosol] ⇌ 16-glucuronide-estriol [endoplasmic reticulum] | several | - | - | -
MAR07988 | 5-alpha-dihydrotestosterone [cytosol] ⇌ 5-alpha-dihydrotestosterone [endoplasmic reticulum] | several | - | - | -
MAR07989 | 5alpha-dihydrotestosterone-glucuronide [cytosol] ⇌ 5alpha-dihydrotestosterone-glucuronide [endoplasmic reticulum] | several | - | - | -
MAR08030 | N6,N6,N6-trimethyl-L-lysine [endoplasmic reticulum] → N6,N6,N6-trimethyl-L-lysine [cytosol] | several | - | - | -
MAR10405: Transport of N6, N6, N6-Trimethyl-L-Lysine, Diffusion | N6,N6,N6-trimethyl-L-lysine [cytosol] ⇌ N6,N6,N6-trimethyl-L-lysine [extracellular] | several | - | - | -
MAR08058 | ebastine [cytosol] → ebastine [endoplasmic reticulum] | several | - | - | - Closed in the default model.
MAR08060 | hydroxylated-ebastine [cytosol] → hydroxylated-ebastine [endoplasmic reticulum] | several | - | - | - Closed in the default model.
MAR08234 | sphingosine-1-phosphate [cytosol] ⇌ sphingosine-1-phosphate [endoplasmic reticulum] | several | - | - | -
MAR08236 | sphingosine [cytosol] ⇌ sphingosine [endoplasmic reticulum] | several | - | - | -
MAR08239 | sphinganine-1-phosphate [cytosol] ⇌ sphinganine-1-phosphate [endoplasmic reticulum] | several | - | - | -
MAR08347 | L-gulono-1,4-lactone [cytosol] → L-gulono-1,4-lactone [endoplasmic reticulum] | several | - | - | - Closed in the default model.
MAR08350 | D-glucurono-6,3-lactone [cytosol] → D-glucurono-6,3-lactone [endoplasmic reticulum] | several | - | - | - Closed in the default model.
MAR08351 | L-gulonate [endoplasmic reticulum] → L-gulonate [cytosol] | several | - | - | -
MAR08358 | acetaldehyde [cytosol] ⇌ acetaldehyde [endoplasmic reticulum] | several | - | - | -
MAR08382 | glucosaminyl-acylphosphatidylinositol [cytosol] → glucosaminyl-acylphosphatidylinositol [endoplasmic reticulum] | several | - | - | -
MAR08594 | androsterone [cytosol] ⇌ androsterone [endoplasmic reticulum] | several | - | - | -
MAR08715 | retinoyl-glucuronide [endoplasmic reticulum] → retinoyl-glucuronide [cytosol] | several | - | - | -
MAR08714 | retinoyl-glucuronide [cytosol] → retinoyl-glucuronide [extracellular] | several | - | - | -
MAR08716 | 13-cis-retinoate [cytosol] → 13-cis-retinoate [endoplasmic reticulum] | several | - | - | -
MAR08719 | 13-cis-retinoyl-glucuronide [endoplasmic reticulum] → 13-cis-retinoyl-glucuronide [cytosol] | several | - | - | - Closed in the default model.
MAR08718 | 13-cis-retinoyl-glucuronide [cytosol] → 13-cis-retinoyl-glucuronide [extracellular] | several | - | - | -
MAR08851 | testosterone glucuronide [cytosol] ⇌ testosterone glucuronide [endoplasmic reticulum] | several | - | - | -
MAR08855 | thromboxane A2 [cytosol] ⇌ thromboxane A2 [endoplasmic reticulum] | several | - | - | -
MAR08906 | 4-hydroxy-17beta-estradiol [cytosol] → 4-hydroxy-17beta-estradiol [endoplasmic reticulum] | several | - | - | - Closed in the default model.
MAR08919 | mannose [endoplasmic reticulum] → mannose [cytosol] | several | - | - | -
MAR09625 | 1,2-diacylglycerol-LD-PE pool [endoplasmic reticulum] → 1,2-diacylglycerol-LD-PE pool [cytosol] | several | - | - | -
MAR09627 | LacCer pool [endoplasmic reticulum] ⇌ LacCer pool [cytosol] | several | - | - | -
MAR09640 | LacCer pool [cytosol] ⇌ LacCer pool [extracellular] | several | - | - | -
MAR08202 | LacCer pool [cytosol] ⇌ LacCer pool [lysosome] | several | - | - | -
MAR08145 | LacCer pool [cytosol] ⇌ LacCer pool [Golgi apparatus] | several | - | - | -
MAR09628 | GSSG [endoplasmic reticulum] ⇌ GSSG [cytosol] | several | - | - | -
MAR11312: Oxidized Glutathione Irreversible Active Transport (Rbc) | ATP [cytosol] + GSSG [cytosol] + H2O [cytosol] → ADP [cytosol] + GSSG [extracellular] + H+ [cytosol] + Pi [cytosol] | several | - | - | 21749716 Closed in the default model.
MAR09629 | gpi_sig [endoplasmic reticulum] ⇌ gpi_sig [cytosol] | several | - | - | -
MAR09635 | gpi_sig [cytosol] ⇌ gpi_sig [extracellular] | several | - | - | -
MAR09630 | m3gacpail_prot heparan sulfate [endoplasmic reticulum] ⇌ m3gacpail_prot heparan sulfate [cytosol] | several | - | - | -
MAR09658 | m3gacpail_prot heparan sulfate [cytosol] ⇌ m3gacpail_prot heparan sulfate [extracellular] | several | - | - | -
MAR09631 | mem2emgacpail_prot heparan sulfate [endoplasmic reticulum] ⇌ mem2emgacpail_prot heparan sulfate [cytosol] | several | - | - | -
MAR09663 | mem2emgacpail_prot heparan sulfate [cytosol] ⇌ mem2emgacpail_prot heparan sulfate [extracellular] | several | - | - | -
MAR09632 | dem2emgacpail_prot heparan sulfate [endoplasmic reticulum] ⇌ dem2emgacpail_prot heparan sulfate [cytosol] | several | - | - | -
MAR09654 | dem2emgacpail_prot heparan sulfate [cytosol] ⇌ dem2emgacpail_prot heparan sulfate [extracellular] | several | - | - | -
MAR09633 | dgpi_prot heparan sulfate [endoplasmic reticulum] ⇌ dgpi_prot heparan sulfate [cytosol] | several | - | - | -
MAR09653 | dgpi_prot heparan sulfate [cytosol] ⇌ dgpi_prot heparan sulfate [extracellular] | several | - | - | -
MAR09634 | ethanolamine-phosphate [endoplasmic reticulum] ⇌ ethanolamine-phosphate [cytosol] | several | - | - | -
MAR09827: Transport of Ethanolamine Phosphate | ethanolamine-phosphate [extracellular] ⇌ ethanolamine-phosphate [cytosol] | several | - | - | -
MAR09716 | deoxycholoyl-CoA [endoplasmic reticulum] ⇌ deoxycholoyl-CoA [cytosol] | several | - | - | -
MAR09724 | phosphatidate-LD-PC pool [endoplasmic reticulum] → phosphatidate-LD-PC pool [cytosol] | several | - | - | - Closed in the default model.
MAR09732 | glycophosphatidylinositol-(GPI)-anchored-protein-precursor [endoplasmic reticulum] ⇌ glycophosphatidylinositol-(GPI)-anchored-protein-precursor [cytosol] | several | - | - | -
MAR09731 | glycophosphatidylinositol-(GPI)-anchored-protein-precursor [cytosol] ⇌ glycophosphatidylinositol-(GPI)-anchored-protein-precursor [extracellular] | several | - | - | -
MAR00038: 10-Formyltetrahydrofolate Mitochondrial Transport via Diffusion | 10-formyl-THF [cytosol] → 10-formyl-THF [mitochondria] | several | - | - | 11375437 Closed in the default model.
MAR00052: 5-Hydroxy-L-Tryptophan Secretion via Secretory Vesicle (ATP Driven) | 5-hydroxy-L-tryptophan [cytosol] + ATP [cytosol] + H2O [cytosol] → 5-hydroxy-L-tryptophan [extracellular] + ADP [cytosol] + H+ [cytosol] + Pi [cytosol] | several | 1.13.11.52 | SLC18A1 or SLC18A2 | 12827358, 15383652 Closed in the default model.
MAR00054: Cholesterol Precursor Intracellular Transport | provitamin D3 [endoplasmic reticulum] → provitamin D3 [cytosol] | several | - | - | - Closed in the default model.
MAR09988: Transport of Cholesta-5, 7-Dien-3Beta-Ol, Active Transport | ATP [cytosol] + H2O [cytosol] + provitamin D3 [cytosol] → ADP [cytosol] + H+ [cytosol] + Pi [cytosol] + provitamin D3 [extracellular] | several | 3.1.1.4 | - | - Closed in the default model.
MAR09989: Transport of Cholesta-5, 7-Dien-3Beta-Ol, Diffusion | provitamin D3 [cytosol] ⇌ provitamin D3 [extracellular] | several | 3.1.1.4 | - | -
MAR00057: Acetyl Coenzyme A Transport | acetyl-CoA [cytosol] ⇌ acetyl-CoA [endoplasmic reticulum] | several | - | SLC33A1 | -
MAR00063: Fatty Acid Intracellular Transport | (7Z,10Z,13Z,16Z)-docosatetraenoyl-CoA [cytosol] ⇌ (7Z,10Z,13Z,16Z)-docosatetraenoyl-CoA [peroxisome] | several | - | - | -
MAR00065: Adrenaline Secretion via Secretory Vesicle (ATP Driven) | adrenaline [cytosol] + ATP [cytosol] + H2O [cytosol] → ADP [cytosol] + adrenaline [extracellular] + H+ [cytosol] + Pi [cytosol] | several | - | SLC18A1 or SLC18A2 | 12827358, 15383652 Closed in the default model.
MAR00080: V-Type ATPase, H+ Transporting, Lysosomal | ATP [cytosol] + H2O [cytosol] → ADP [cytosol] + H+ [lysosome] + Pi [cytosol] | several | 3.6.3.14 | ((ATP6V0A4 and ATP6V0E1 and ATP6V0B and ATP6V0D2 and ATP6V0C) or (ATP6V0E1 and ATP6V0B and ATP6V0D2 and ATP6V0A2 and ATP6V0C) or (ATP6V0A4 and ATP6V0E1 and ATP6V0B and ATP6V0D1 and ATP6V0C) or (ATP6V0A1 and ATP6V0E1 and ATP6V0B and ATP6V0D2 and ATP6V0C) or (ATP6V0A1 and ATP6V0E1 and ATP6V0B and ATP6V0D1 and ATP6V0C) or (TCIRG1 and ATP6V0E1 and ATP6V0B and ATP6V0D1 and ATP6V0C) or (ATP6V0E1 and ATP6V0B and ATP6V0D1 and ATP6V0A2 and ATP6V0C) or (TCIRG1 and ATP6V0E1 and ATP6V0B and ATP6V0D2 and ATP6V0C)) and ((ATP6V1H and ATP6V1D and ATP6V1A and ATP6V1F and ATP6V1G1 and ATP6V1B2 and ATP6V1C1 and ATP6V1E2) or (ATP6V1H and ATP6V1D and ATP6V1A and ATP6V1B1 and ATP6V1F and ATP6V1G1 and ATP6V1C1 and ATP6V1E2) or (ATP6V1H and ATP6V1D and ATP6V1A and ATP6V1F and ATP6V1G1 and ATP6V1C2 and ATP6V1B2 and ATP6V1E2) or (ATP6V1H and ATP6V1D and ATP6V1A and ATP6V1F and ATP6V1E1 and ATP6V1G1 and ATP6V1B2 and ATP6V1C1) or (ATP6V1H and ATP6V1D and ATP6V1A and ATP6V1B1 and ATP6V1F and ATP6V1E1 and ATP6V1G1 and ATP6V1C1) or (ATP6V1H and ATP6V1D and ATP6V1A and ATP6V1F and ATP6V1B2 and ATP6V1C1 and ATP6V1G2 and ATP6V1E2) or (ATP6V1H and ATP6V1D and ATP6V1A and ATP6V1F and ATP6V1C2 and ATP6V1B2 and ATP6V1G2 and ATP6V1E2) or (ATP6V1H and ATP6V1D and ATP6V1A and ATP6V1F and ATP6V1E1 and ATP6V1B2 and ATP6V1C1 and ATP6V1G2) or (ATP6V1H and ATP6V1D and ATP6V1A and ATP6V1B1 and ATP6V1F and ATP6V1E1 and ATP6V1G3 and ATP6V1C1) or (ATP6V1H and ATP6V1D and ATP6V1A and ATP6V1F and ATP6V1C2 and ATP6V1B2 and ATP6V1G3 and ATP6V1E2) or (ATP6V1H and ATP6V1D and ATP6V1A and ATP6V1B1 and ATP6V1F and ATP6V1E1 and ATP6V1C2 and ATP6V1G2) or (ATP6V1H and ATP6V1D and ATP6V1A and ATP6V1B1 and ATP6V1F and ATP6V1C2 and ATP6V1G2 and ATP6V1E2) or (ATP6V1H and ATP6V1D and ATP6V1A and ATP6V1B1 and ATP6V1F and ATP6V1E1 and ATP6V1C1 and ATP6V1G2) or (ATP6V1H and ATP6V1D and ATP6V1A and ATP6V1F and ATP6V1B2 and ATP6V1G3 and ATP6V1C1 and ATP6V1E2) or (ATP6V1H and ATP6V1D and ATP6V1A and ATP6V1F and ATP6V1E1 and ATP6V1B2 and ATP6V1G3 and ATP6V1C1) or (ATP6V1H and ATP6V1D and ATP6V1A and ATP6V1B1 and ATP6V1F and ATP6V1C1 and ATP6V1G2 and ATP6V1E2) or (ATP6V1H and ATP6V1D and ATP6V1A and ATP6V1B1 and ATP6V1F and ATP6V1G3 and ATP6V1C1 and ATP6V1E2) or (ATP6V1H and ATP6V1D and ATP6V1A and ATP6V1F and ATP6V1E1 and ATP6V1C2 and ATP6V1B2 and ATP6V1G3) or (ATP6V1H and ATP6V1D and ATP6V1A and ATP6V1F and ATP6V1E1 and ATP6V1C2 and ATP6V1B2 and ATP6V1G2) or (ATP6V1H and ATP6V1D and ATP6V1A and ATP6V1B1 and ATP6V1F and ATP6V1E1 and ATP6V1C2 and ATP6V1G3) or (ATP6V1H and ATP6V1D and ATP6V1A and ATP6V1B1 and ATP6V1F and ATP6V1C2 and ATP6V1G3 and ATP6V1E2) or (ATP6V1H and ATP6V1D and ATP6V1A and ATP6V1B1 and ATP6V1F and ATP6V1G1 and ATP6V1C2 and ATP6V1E2) or (ATP6V1H and ATP6V1D and ATP6V1A and ATP6V1B1 and ATP6V1F and ATP6V1E1 and ATP6V1G1 and ATP6V1C2) or (ATP6V1H and ATP6V1D and ATP6V1A and ATP6V1F and ATP6V1E1 and ATP6V1G1 and ATP6V1C2 and ATP6V1B2)) | 10224039, 12628346
MAR00099: Benzoate Transport (Diffusion) | benzoate [extracellular] ⇌ benzoate [cytosol] | several | 3.5.1.6 | - | -
MAR00100: Benzene Transporter, Endoplasmic Reticulum | benzoate [cytosol] ⇌ benzoate [endoplasmic reticulum] | several | - | - | -
MAR11297: Intracellular Transport of Benzoate | benzoate [cytosol] ⇌ benzoate [mitochondria] | several | - | - | -
MAR00120: Intracellular Transport | CDP-diacylglycerol-LD-PI pool [cytosol] → CDP-diacylglycerol-LD-PI pool [mitochondria] | several | 1.1.1.197 | - | - Closed in the default model.
MAR00127: Fatty Acid Intracellular Transport | (7Z,10Z,13Z,16Z,19Z)-docosapentaenoyl-CoA [cytosol] → (7Z,10Z,13Z,16Z,19Z)-docosapentaenoyl-CoA [peroxisome] | several | - | - | - Closed in the default model.
MAR00136: Crmp Hs Transport | ceramide-1P pool [cytosol] → ceramide-1P pool [extracellular] | several | 2.7.7.15 | - | 15585321 Closed in the default model.
MAR00138: Carnitine Transport Peroxisome to Mitochondria | 4,8-dimethylnonanoylcarnitine [peroxisome] ⇌ 4,8-dimethylnonanoylcarnitine [mitochondria] | several | - | - | 12814641, 15464416
MAR00220: Bile Acid Intracellular Transport | glycochenodeoxycholate [peroxisome] ⇌ glycochenodeoxycholate [cytosol] | several | 1.14.19.1 | - | -
MAR01859 | glycochenodeoxycholate [cytosol] + lepidimoide [cytosol] → glycochenodeoxycholate [extracellular] + lepidimoide [extracellular] | several | - | - | - Closed in the default model.
MAR00219: Bile Acid Intracellular Transport | glycochenodeoxycholate [extracellular] ⇌ glycochenodeoxycholate [cytosol] | several | 1.14.19.1 | - | -
MAR00229: Dihydrofolate Reversible Mitochondrial Transport | dihydrofolate [cytosol] → dihydrofolate [mitochondria] | several | 2.8.2.2 | - | 11375437 Closed in the default model.
MAR01051: Lipid, Flip-Flop Intracellular Transport | farnesyl-PP [peroxisome] → farnesyl-PP [cytosol] | several | 6.3.2.17 | - | 12840657 Closed in the default model.
MAR08970: Transport of Farnesyl Diphosphate into the Endoplasmic Reticulum | farnesyl-PP [cytosol] ⇌ farnesyl-PP [endoplasmic reticulum] | several | - | - | -
MAR01052: Lipid, Flip-Flop Intracellular Transport | farnesyl-PP [peroxisome] ⇌ farnesyl-PP [endoplasmic reticulum] | several | 6.3.2.17 | - | 12121718, 12840657, 14713247
MAR01056: Blood Group Intracellular Transport | Ley Glycolipid [extracellular] → Ley Glycolipid [cytosol] | several | - | - | - Closed in the default model.
MAR01060: Blood Group Intracellular Transport | Ley Glycolipid [Golgi apparatus] → Ley Glycolipid [cytosol] | several | - | - | - Closed in the default model.
MAR01076: Blood Group Intracellular Transport | Leb Glycolipid [extracellular] ⇌ Leb Glycolipid [cytosol] | several | - | - | -
MAR01078: Blood Group Intracellular Transport | Leb Glycolipid [Golgi apparatus] ⇌ Leb Glycolipid [cytosol] | several | 3.2.1.51 | - | -
MAR01348: Transport of Galactosyl Glucosyl Ceramide | Galactosyl Glucosyl Ceramide [cytosol] ⇌ Galactosyl Glucosyl Ceramide [Golgi apparatus] | several | 3.2.1.23 | - | -
MAR01349: Transport of Galactosyl Glucosyl Ceramide | Galactosyl Glucosyl Ceramide [cytosol] ⇌ Galactosyl Glucosyl Ceramide [lysosome] | several | 3.2.1.23 | - | -
MAR01368: Bile Acid Intracellular Transport | glycocholate [peroxisome] → glycocholate [cytosol] | several | - | - | - Closed in the default model.
MAR01852 | glycocholate [cytosol] + lepidimoide [cytosol] → glycocholate [extracellular] + lepidimoide [extracellular] | several | - | SLC10A1 | 15975683 Closed in the default model.
MAR08879 | glycocholate [extracellular] + HCO3- [cytosol] → glycocholate [cytosol] + HCO3- [extracellular] | several | - | SLCO1A2 or SLCO1B3 or SLCO1B1 | - Closed in the default model.
MAR01354: Bile Acid Intracellular Transport | glycocholate [extracellular] → glycocholate [cytosol] | several | 2.4.1.88 | - | - Closed in the default model.
MAR01369: Transport of Guanosine-5'-Diphosphate | GDP [cytosol] ⇌ GDP [Golgi apparatus] | several | 2.1.2.10 | - | -
MAR01385: Secretion of L-Glycerate | (S)-Glycerate [cytosol] → (S)-Glycerate [extracellular] | several | 1.2.3.5 | - | 9604805
MAR01438: Transport of Trans-Hexadec-2-Enoyl Coenzyme A | (2E)-hexadecenoyl-CoA [cytosol] → (2E)-hexadecenoyl-CoA [peroxisome] | several | - | - | - Closed in the default model.
MAR01444: H+/K+ Gastric/Non-Gastric P-ATPase And ABC ATPase | ATP [cytosol] + H2O [cytosol] + K+ [extracellular] → ADP [cytosol] + H+ [extracellular] + K+ [cytosol] + Pi [cytosol] | several | 3.6.3.10 | ATP4A and ATP4B | 2160952, 7900835 Closed in the default model.
MAR01447: Hydroxymethylglutaryl Coenzyme A Reversible Peroxisomal Transport | HMG-CoA [cytosol] → HMG-CoA [peroxisome] | several | - | - | 14713247 Closed in the default model.
MAR01461: H Transporter, Endoplasmic Reticulum | H+ [cytosol] → H+ [endoplasmic reticulum] | several | - | - | - Closed in the default model.
MAR01462: H Transporter, Peroxisome | H+ [cytosol] ⇌ H+ [peroxisome] | several | - | - | -
MAR01476: Lactose Transport from Golgi to Extracellular (Via Vesicle) | lactose [Golgi apparatus] → lactose [extracellular] | several | 1.14.13.9 | - | -
MAR01483: Transport of Lipoate  via Sodium Symport | ATP [cytosol] + H2O [cytosol] + lipoic acid [extracellular] + Na+ [extracellular] → ADP [cytosol] + H+ [cytosol] + lipoic acid [cytosol] + Na+ [cytosol] + Pi [cytosol] | several | - | SLC5A6 | 10329687, 10334869, 12646417, 15561972, 9516450
MAR01499: Lysophosphatidylcholine Transport | 2-lysolecithin pool [extracellular] ⇌ 2-lysolecithin pool [cytosol] | several | - | - | 9430701
MAR01514: Monoacylglycerol 2 Transport | 1-acylglycerol-3P pool [extracellular] → 1-acylglycerol-3P pool [cytosol] | several | 1.2.1.5 | - | 10344773 Closed in the default model.
MAR01527: Sodium Transport (Uniport) | Na+ [extracellular] ⇌ Na+ [cytosol] | several | - | SLC5A1 or SLC5A5 or SLC5A3 | 10893432, 11024018, 11034615, 12679487, 12748858, 1372904, 15546855, 2490366, 7537337, 7789985, 8063771, 8559252, 8806637, 9341168
MAR01528: Sodium/Ammonium Proton Antiporter | Na+ [cytosol] + NH4+ [extracellular] → Na+ [extracellular] + NH4+ [cytosol] | several | - | SLC9A3 or SLC9A1 or SLC9A2 | 10444453, 12845533, 2536298, 2581505, 7631746, 8199403, 8595899 Closed in the default model.
MAR01534: Transport of Ammonium ion via Proton Antiport | H+ [extracellular] + NH4+ [cytosol] → H+ [cytosol] + NH4+ [extracellular] | several | 2.7.4.6 | RHAG or RHBG | 10444453, 11024028, 12920597, 1417776, 14966114, 15284342, 8595899 Closed in the default model.
MAR01561: Fatty Acid Intracellular Transport | octanoyl-CoA [cytosol] → octanoyl-CoA [peroxisome] | several | - | - | - Closed in the default model.
MAR01566: Oxalate Transport Out of Peroxisome | oxalate [peroxisome] → oxalate [cytosol] | several | 4.1.1.23 | - | 15240345 Closed in the default model.
MAR01582: Phosphatidate Transport, Nuclear | phosphatidate-LD-TAG pool [cytosol] → phosphatidate-LD-TAG pool [nucleus] | several | - | - | - Closed in the default model.
MAR01583: Phosphatidylcholine Flippase | ATP [cytosol] + H2O [cytosol] + PC-LD pool [mitochondria] → ADP [cytosol] + H+ [cytosol] + PC-LD pool [cytosol] + Pi [cytosol] | several | 3.6.3.1 | ATP10A | 10856717, 11353404 Closed in the default model.
MAR00476 | ATP [cytosol] + H2O [cytosol] + PC-LD pool [cytosol] → ADP [cytosol] + H+ [cytosol] + PC-LD pool [extracellular] + Pi [cytosol] | several | - | ABCB4 or ABCA1 | 16858612 Closed in the default model.
MAR00734 | PC-LD pool [cytosol] → PC-LD pool [Golgi apparatus] | several | - | - | - Closed in the default model.
MAR07158: Transport of Phosphatidylcholine | PC-LD pool [cytosol] → PC-LD pool [extracellular] | several | - | - | -
MAR12096: Phosphatidylcholine Scramblase | PC-LD pool [cytosol] ⇌ PC-LD pool [nucleus] | several | - | - | -
MAR01617: Fatty Acid Transport via Diffusion | Phytanate [extracellular] ⇌ Phytanate [cytosol] | several | 1.14.99.1 | - | -
MAR01621: Phosphate Transport, Endoplasmic Reticulum | Pi [endoplasmic reticulum] → Pi [cytosol] | several | - | SLC37A4 | 11879177 Closed in the default model.
MAR01626: Phosphate Transporter, Peroxisome | Pi [cytosol] ⇌ Pi [peroxisome] | several | 2.4.1.198 | - | -
MAR01645: Transport of Pristanal, Peroxisomal | 2(S)-pristanal [peroxisome] ⇌ 2(S)-pristanal [cytosol] | several | - | - | -
MAR01648: Transport of Pristanic Acid, Peroxisomal | pristanic acid [peroxisome] → pristanic acid [cytosol] | several | 1.13.11.27 | - | - Closed in the default model.
MAR11966: Transport (ATP-Dependent) into Extracellular Space | ATP [cytosol] + H2O [cytosol] + pristanic acid [cytosol] → ADP [cytosol] + H+ [cytosol] + Pi [cytosol] + pristanic acid [extracellular] | several | - | - | 9831619, 5555776, 23104810
MAR01698: Fatty Acid Retinol Efflux | retinyl-ester [cytosol] → retinyl-ester [extracellular] | several | - | - | 1503811
MAR01705: Fatty Acid Retinol Efflux (9-Cis) | Fatty Acid 9-Cis-Retinol [cytosol] → Fatty Acid 9-Cis-Retinol [extracellular] | several | - | - | 1503811 Closed in the default model.
MAR01712: Ser/Thr Transport (from Golgi to Lysosome) | Protein-Linked Serine Or Threonine Residue (O-Glycosylation Site) [Golgi apparatus] → Protein-Linked Serine Or Threonine Residue (O-Glycosylation Site) [lysosome] | several | - | - | 10811962, 11161786 Closed in the default model.
MAR01732: Bile Acid Intracellular Transport | taurocholate [peroxisome] → taurocholate [cytosol] | several | 3.2.1.26 | - | - Closed in the default model.
MAR01734: Bile Acid Intracellular Transport | taurochenodeoxycholate [peroxisome] → taurochenodeoxycholate [cytosol] | several | - | - | - Closed in the default model.
MAR01789: Thiamine Diphosphate Transport in via Anion Antiport, Mitochondria | 2 H2O [mitochondria] + thiamin-PP [cytosol] → 2 H2O [cytosol] + thiamin-PP [mitochondria] | several | - | - | 12014993
MAR01793: Thiamine Triphosphate Transport in via Anion Antiport | 3 H2O [extracellular] + thiamin-PPP [cytosol] → 3 H2O [cytosol] + thiamin-PPP [extracellular] | several | - | SLC19A1 | 10542220, 14770311 Closed in the default model.
MAR01795: Fatty Acid Intracellular Transport | (5Z,8Z,11Z,14Z,17Z)-eicosapentaenoyl-CoA [cytosol] ⇌ (5Z,8Z,11Z,14Z,17Z)-eicosapentaenoyl-CoA [peroxisome] | several | - | - | -
MAR01824: 27 Hydroxy Cholesterol Transport | 26-hydroxycholesterol [endoplasmic reticulum] → 26-hydroxycholesterol [mitochondria] | several | - | - | - Closed in the default model.
MAR10455: Transport of 26-Hydroxycholesterol, Intracellular | 26-hydroxycholesterol [mitochondria] → 26-hydroxycholesterol [cytosol] | several | - | - | - Closed in the default model.
MAR11880: Transport of 26-Hydroxycholesterol, Extracellular Space, within Lipoproteins | 26-hydroxycholesterol [cytosol] → 26-hydroxycholesterol [extracellular] | several | - | - | 10998465
MAR01829: 24 Trihydroxy Cholesterol Transport | cholest-5-ene-3beta,7alpha,24(S)-triol [endoplasmic reticulum] → cholest-5-ene-3beta,7alpha,24(S)-triol [cytosol] | several | 6.2.1.7 | - | - Closed in the default model.
MAR01849: 24 Trihydroxy Cholesterol Transport | cholest-5-ene-3beta,7alpha,24(S)-triol [cytosol] → cholest-5-ene-3beta,7alpha,24(S)-triol [extracellular] | several | 6.2.1.7 | - | - Closed in the default model.
MAR01851: 25 Trihydroxy Cholesterol Transport | cholest-5-ene-3beta,7alpha,25-triol [endoplasmic reticulum] → cholest-5-ene-3beta,7alpha,25-triol [cytosol] | several | 6.2.1.7 | - | - Closed in the default model.